One subsystem of B_wexlerae (DriesClose/Validation-PaRMMoSaHN), a genome-scale metabolic model of an organism or community that the file does not name: 3 reactions and 1 gene.

- NADP + 5-10-Methylenetetrahydrofolate <=> NADPH + 5-10-Methenyltetrahydrofolate in the cytosol. 5,10-methylenetetrahydrofolate:NADP+ oxidoreductase (EC 1.5.1.5), encoded by KMAKEL_16360. KEGG R01220; MetaNetX MNXR101749.
- H2O + 5-10-Methenyltetrahydrofolate <=> H+ + 10-Formyltetrahydrofolate in the cytosol. 5,10-Methenyltetrahydrofolate 5-hydrolase(decyclizing) (EC 3.5.4.9), encoded by KMAKEL_16360. KEGG R01655; MetaNetX MNXR101748.
- H2O + 10-Formyltetrahydrofolate => H+ + Formate + Tetrahydrofolate in the cytosol. 10-Formyltetrahydrofolate amidohydrolase (EC 3.5.1.10), no gene assigned. KEGG R00944; MetaNetX MNXR99669.

Subsystem: formaldehyde oxidation VII (THF pathway)